# Fatty acid metabolism - Nosocomiicoccus massiliensis
KEGG pathway nmy01212
Organism: Nosocomiicoccus massiliensis (Prokaryotes > Bacteria > Bacilli > Nosocomiicoccus)
Genes are placed on KEGG's reference pathway by orthology. The organism may not use every step.
Class: Pathway map

[Fatty acid biosynthesis, elongation (module M00083, complete in this genome)]
(1) Acetyl-[acyl-carrier protein] + Malonyl-[acyl-carrier protein] => Acetoacetyl-[acp]. Acetyl-[acyl-carrier protein] + Malonyl-[acyl-carrier protein] <=> Acetoacetyl-[acp] + CO2 + Acyl-carrier protein (R04355, EC 2.3.1.179). Catalysed by 3-oxoacyl-[acyl-carrier-protein] synthase II: fabF (CJ229_008465).
(2) Acetoacetyl-[acp] => (3R)-3-Hydroxybutanoyl-[acyl-carrier protein]. (3R)-3-Hydroxybutanoyl-[acyl-carrier protein] + NADP+ <=> Acetoacetyl-[acp] + NADPH + H+ (R04533, EC 1.1.1.100). Catalysed by 3-oxoacyl-[acyl-carrier protein] reductase: fabG (CJ229_000455), CJ229_000840, CJ229_006055.
(3) (3R)-3-Hydroxybutanoyl-[acyl-carrier protein] => But-2-enoyl-[acyl-carrier protein]. (3R)-3-Hydroxybutanoyl-[acyl-carrier protein] <=> But-2-enoyl-[acyl-carrier protein] + H2O (R04428, EC 4.2.1.59). Catalysed by 3-hydroxyacyl-[acyl-carrier-protein] dehydratase: fabZ (CJ229_004625).
(4) But-2-enoyl-[acyl-carrier protein] => Butyryl-[acp]. Butyryl-[acp] + NAD+ <=> But-2-enoyl-[acyl-carrier protein] + NADH + H+ (R04429, EC 1.3.1.9). Catalysed by enoyl-[acyl-carrier protein] reductase I: fabI (CJ229_008535). Alternatively: Butyryl-[acp] + NADP+ <=> But-2-enoyl-[acyl-carrier protein] + NADPH + H+ (R04430, EC 1.3.1.10). Catalysed by enoyl-[acyl-carrier protein] reductase I: fabI.
(5) Butyryl-[acp] + Malonyl-[acyl-carrier protein] => 3-Oxohexanoyl-[acp]. Butyryl-[acp] + Malonyl-[acyl-carrier protein] <=> 3-Oxohexanoyl-[acp] + CO2 + Acyl-carrier protein (R04952, EC 2.3.1.179). Catalysed by 3-oxoacyl-[acyl-carrier-protein] synthase II: fabF.
(6) 3-Oxohexanoyl-[acp] => (3R)-3-Hydroxyhexanoyl-[acyl-carrier protein]. (3R)-3-Hydroxyhexanoyl-[acyl-carrier protein] + NADP+ <=> 3-Oxohexanoyl-[acp] + NADPH + H+ (R04953, EC 1.1.1.100). Catalysed by 3-oxoacyl-[acyl-carrier protein] reductase: fabG, CJ229_000840, CJ229_006055.
(7) (3R)-3-Hydroxyhexanoyl-[acyl-carrier protein] => trans-Hex-2-enoyl-[acp]. (3R)-3-Hydroxyhexanoyl-[acyl-carrier protein] <=> trans-Hex-2-enoyl-[acp] + H2O (R04954, EC 4.2.1.59). Catalysed by 3-hydroxyacyl-[acyl-carrier-protein] dehydratase: fabZ.
(8) trans-Hex-2-enoyl-[acp] => Hexanoyl-[acp]. Hexanoyl-[acp] + NAD+ <=> trans-Hex-2-enoyl-[acp] + NADH + H+ (R04955, EC 1.3.1.9). Catalysed by enoyl-[acyl-carrier protein] reductase I: fabI. Alternatively: Hexanoyl-[acp] + NADP+ <=> trans-Hex-2-enoyl-[acp] + NADPH + H+ (R04956, EC 1.3.1.10). Catalysed by enoyl-[acyl-carrier protein] reductase I: fabI.
(9) Hexanoyl-[acp] + Malonyl-[acyl-carrier protein] => 3-Oxooctanoyl-[acp]. Hexanoyl-[acp] + Malonyl-[acyl-carrier protein] <=> 3-Oxooctanoyl-[acp] + CO2 + Acyl-carrier protein (R04957, EC 2.3.1.179). Catalysed by 3-oxoacyl-[acyl-carrier-protein] synthase II: fabF.
(10) 3-Oxooctanoyl-[acp] => (3R)-3-Hydroxyoctanoyl-[acyl-carrier protein]. (3R)-3-Hydroxyoctanoyl-[acyl-carrier protein] + NADP+ <=> 3-Oxooctanoyl-[acp] + NADPH + H+ (R04536, EC 1.1.1.100). Catalysed by 3-oxoacyl-[acyl-carrier protein] reductase: fabG, CJ229_000840, CJ229_006055.
(11) (3R)-3-Hydroxyoctanoyl-[acyl-carrier protein] => trans-Oct-2-enoyl-[acp]. (3R)-3-Hydroxyoctanoyl-[acyl-carrier protein] <=> trans-Oct-2-enoyl-[acp] + H2O (R04537, EC 4.2.1.59). Catalysed by 3-hydroxyacyl-[acyl-carrier-protein] dehydratase: fabZ.
(12) trans-Oct-2-enoyl-[acp] => Octanoyl-[acp]. Octanoyl-[acp] + NAD+ <=> trans-Oct-2-enoyl-[acp] + NADH + H+ (R04958, EC 1.3.1.9). Catalysed by enoyl-[acyl-carrier protein] reductase I: fabI. Alternatively: Octanoyl-[acp] + NADP+ <=> trans-Oct-2-enoyl-[acp] + NADPH + H+ (R04959, EC 1.3.1.10). Catalysed by enoyl-[acyl-carrier protein] reductase I: fabI.
(13) Octanoyl-[acp] + Malonyl-[acyl-carrier protein] => 3-Oxodecanoyl-[acp]. Octanoyl-[acp] + Malonyl-[acyl-carrier protein] <=> 3-Oxodecanoyl-[acp] + CO2 + Acyl-carrier protein (R04960, EC 2.3.1.179). Catalysed by 3-oxoacyl-[acyl-carrier-protein] synthase II: fabF.
(14) 3-Oxodecanoyl-[acp] => (3R)-3-Hydroxydecanoyl-[acyl-carrier protein]. (3R)-3-Hydroxydecanoyl-[acyl-carrier protein] + NADP+ <=> 3-Oxodecanoyl-[acp] + NADPH (R04534, EC 1.1.1.100). Catalysed by 3-oxoacyl-[acyl-carrier protein] reductase: fabG, CJ229_000840, CJ229_006055.
(15) (3R)-3-Hydroxydecanoyl-[acyl-carrier protein] => trans-Dec-2-enoyl-[acp]. (3R)-3-Hydroxydecanoyl-[acyl-carrier protein] <=> trans-Dec-2-enoyl-[acp] + H2O (R04535, EC 4.2.1.59). Catalysed by 3-hydroxyacyl-[acyl-carrier-protein] dehydratase: fabZ.
(16) trans-Dec-2-enoyl-[acp] => Decanoyl-[acp]. Decanoyl-[acp] + NAD+ <=> trans-Dec-2-enoyl-[acp] + NADH + H+ (R04961, EC 1.3.1.9). Catalysed by enoyl-[acyl-carrier protein] reductase I: fabI. Alternatively: Decanoyl-[acp] + NADP+ <=> trans-Dec-2-enoyl-[acp] + NADPH + H+ (R04962, EC 1.3.1.10). Catalysed by enoyl-[acyl-carrier protein] reductase I: fabI.
(17) Decanoyl-[acp] + Malonyl-[acyl-carrier protein] => 3-Oxododecanoyl-[acp]. Decanoyl-[acp] + Malonyl-[acyl-carrier protein] <=> 3-Oxododecanoyl-[acp] + CO2 + Acyl-carrier protein (R04963, EC 2.3.1.179). Catalysed by 3-oxoacyl-[acyl-carrier-protein] synthase II: fabF.
(18) 3-Oxododecanoyl-[acp] => (3R)-3-Hydroxydodecanoyl-[acyl-carrier protein]. (3R)-3-Hydroxydodecanoyl-[acyl-carrier protein] + NADP+ <=> 3-Oxododecanoyl-[acp] + NADPH + H+ (R04964, EC 1.1.1.100). Catalysed by 3-oxoacyl-[acyl-carrier protein] reductase: fabG, CJ229_000840, CJ229_006055.
(19) (3R)-3-Hydroxydodecanoyl-[acyl-carrier protein] => trans-Dodec-2-enoyl-[acp]. (3R)-3-Hydroxydodecanoyl-[acyl-carrier protein] <=> trans-Dodec-2-enoyl-[acp] + H2O (R04965, EC 4.2.1.59). Catalysed by 3-hydroxyacyl-[acyl-carrier-protein] dehydratase: fabZ.
(20) trans-Dodec-2-enoyl-[acp] => Dodecanoyl-[acyl-carrier protein]. Dodecanoyl-[acyl-carrier protein] + NAD+ <=> trans-Dodec-2-enoyl-[acp] + NADH + H+ (R04724, EC 1.3.1.9). Catalysed by enoyl-[acyl-carrier protein] reductase I: fabI. Alternatively: Dodecanoyl-[acyl-carrier protein] + NADP+ <=> trans-Dodec-2-enoyl-[acp] + NADPH + H+ (R04725, EC 1.3.1.10). Catalysed by enoyl-[acyl-carrier protein] reductase I: fabI.
(21) Dodecanoyl-[acyl-carrier protein] + Malonyl-[acyl-carrier protein] => 3-Oxotetradecanoyl-[acp]. Dodecanoyl-[acyl-carrier protein] + Malonyl-[acyl-carrier protein] <=> 3-Oxotetradecanoyl-[acp] + CO2 + Acyl-carrier protein (R04726, EC 2.3.1.179). Catalysed by 3-oxoacyl-[acyl-carrier-protein] synthase II: fabF.
(22) 3-Oxotetradecanoyl-[acp] => (3R)-3-Hydroxytetradecanoyl-[acyl-carrier protein]. (3R)-3-Hydroxytetradecanoyl-[acyl-carrier protein] + NADP+ <=> 3-Oxotetradecanoyl-[acp] + NADPH + H+ (R04566, EC 1.1.1.100). Catalysed by 3-oxoacyl-[acyl-carrier protein] reductase: fabG, CJ229_000840, CJ229_006055.
(23) (3R)-3-Hydroxytetradecanoyl-[acyl-carrier protein] => trans-Tetradec-2-enoyl-[acp]. (3R)-3-Hydroxytetradecanoyl-[acyl-carrier protein] <=> trans-Tetradec-2-enoyl-[acp] + H2O (R04568, EC 4.2.1.59). Catalysed by 3-hydroxyacyl-[acyl-carrier-protein] dehydratase: fabZ.
(24) trans-Tetradec-2-enoyl-[acp] => Tetradecanoyl-[acp]. Tetradecanoyl-[acp] + NAD+ <=> trans-Tetradec-2-enoyl-[acp] + NADH + H+ (R04966, EC 1.3.1.9). Catalysed by enoyl-[acyl-carrier protein] reductase I: fabI. Alternatively: Tetradecanoyl-[acp] + NADP+ <=> trans-Tetradec-2-enoyl-[acp] + NADPH + H+ (R04967, EC 1.3.1.10). Catalysed by enoyl-[acyl-carrier protein] reductase I: fabI.
(25) Tetradecanoyl-[acp] + Malonyl-[acyl-carrier protein] => 3-Oxohexadecanoyl-[acp]. Tetradecanoyl-[acp] + Malonyl-[acyl-carrier protein] <=> 3-Oxohexadecanoyl-[acp] + CO2 + Acyl-carrier protein (R04968, EC 2.3.1.179). Catalysed by 3-oxoacyl-[acyl-carrier-protein] synthase II: fabF.
(26) 3-Oxohexadecanoyl-[acp] => (3R)-3-Hydroxypalmitoyl-[acyl-carrier protein]. (3R)-3-Hydroxypalmitoyl-[acyl-carrier protein] + NADP+ <=> 3-Oxohexadecanoyl-[acp] + NADPH + H+ (R04543, EC 1.1.1.100). Catalysed by 3-oxoacyl-[acyl-carrier protein] reductase: fabG, CJ229_000840, CJ229_006055.
(27) (3R)-3-Hydroxypalmitoyl-[acyl-carrier protein] => trans-Hexadec-2-enoyl-[acp]. (3R)-3-Hydroxypalmitoyl-[acyl-carrier protein] <=> trans-Hexadec-2-enoyl-[acp] + H2O (R04544, EC 4.2.1.59). Catalysed by 3-hydroxyacyl-[acyl-carrier-protein] dehydratase: fabZ.
(28) trans-Hexadec-2-enoyl-[acp] => Hexadecanoyl-[acp]. Hexadecanoyl-[acp] + NAD+ <=> trans-Hexadec-2-enoyl-[acp] + NADH + H+ (R04969, EC 1.3.1.9). Catalysed by enoyl-[acyl-carrier protein] reductase I: fabI. Alternatively: Hexadecanoyl-[acp] + NADP+ <=> trans-Hexadec-2-enoyl-[acp] + NADPH + H+ (R04970, EC 1.3.1.10). Catalysed by enoyl-[acyl-carrier protein] reductase I: fabI.

[Fatty acid biosynthesis, initiation (module M00082, complete in this genome)]
(1) Acetyl-CoA => Malonyl-CoA. ATP + Acetyl-CoA + HCO3- <=> ADP + Orthophosphate + Malonyl-CoA (R00742, EC 6.4.1.2). Catalysed by acetyl-CoA carboxylase, biotin carboxylase subunit: accC (CJ229_001735), CJ229_006015; acetyl-CoA carboxylase carboxyl transferase subunit alpha: CJ229_002645; acetyl-CoA carboxylase carboxyl transferase subunit beta: accD (CJ229_002650); acetyl-CoA carboxylase biotin carboxyl carrier protein: accB (CJ229_001730), CJ229_006020.
(2) Malonyl-CoA => Malonyl-[acyl-carrier protein]. Malonyl-CoA + Acyl-carrier protein <=> CoA + Malonyl-[acyl-carrier protein] (R01626, EC 2.3.1.39). Catalysed by [acyl-carrier-protein] S-malonyltransferase: fabD (CJ229_000450).
(3) From the substrate of step 1: Acetyl-CoA => Acetyl-[acyl-carrier protein]. Reaction R01624. No gene is listed for this step.
(4) Acetyl-[acyl-carrier protein] + Malonyl-[acyl-carrier protein] => Acetoacetyl-[acp]. Reaction R04355 (fabF), as in step 1 of module M00083.
* Alternative to steps 3-4: Acetyl-CoA + Malonyl-[acyl-carrier protein] => Acetoacetyl-[acp]. Acetyl-CoA + Malonyl-[acyl-carrier protein] <=> Acetoacetyl-[acp] + CoA + CO2 (R10707, EC 2.3.1.180). Catalysed by 3-oxoacyl-[acyl-carrier-protein] synthase III: CJ229_008460.

[Further reactions]
* Hexadecanoyl-[acp] => 3-Oxostearoyl-[acp]. Hexadecanoyl-[acp] + Malonyl-[acyl-carrier protein] <=> 3-Oxostearoyl-[acp] + Acyl-carrier protein + CO2 (R07762, EC 2.3.1.179). Catalysed by 3-oxoacyl-[acyl-carrier-protein] synthase II: fabF.
* 3-Oxostearoyl-[acp] => (3R)-3-Hydroxyoctadecanoyl-[acyl-carrier protein]. 3-Oxostearoyl-[acp] + NADPH + H+ <=> (3R)-3-Hydroxyoctadecanoyl-[acyl-carrier protein] + NADP+ (R07763, EC 1.1.1.100). Catalysed by 3-oxoacyl-[acyl-carrier protein] reductase: fabG, CJ229_000840, CJ229_006055.
* (3R)-3-Hydroxyoctadecanoyl-[acyl-carrier protein] => (2E)-Octadecenoyl-[acp]. (3R)-3-Hydroxyoctadecanoyl-[acyl-carrier protein] <=> (2E)-Octadecenoyl-[acp] + H2O (R07764, EC 2.3.1.-, 4.2.1.-). Catalysed by 3-hydroxyacyl-[acyl-carrier-protein] dehydratase: fabZ.
* (2E)-Octadecenoyl-[acp] => Octadecanoyl-[acyl-carrier protein]. (2E)-Octadecenoyl-[acp] + NADH + H+ <=> Octadecanoyl-[acyl-carrier protein] + NAD+ (R07765, EC 1.3.1.9). Catalysed by enoyl-[acyl-carrier protein] reductase I: fabI.

[Modules complete in this genome]
* Fatty acid biosynthesis, initiation (M00082)
* Fatty acid biosynthesis, elongation (M00083)

[Related pathways]
* Citrate cycle (TCA cycle)
